SRR9219823.asm1 (Gibbons-Lab/2021_microbiome_course_data): Transport, Inner Membrane (part 2 of 3)
Organism: an organism or community that the file does not name
405 reactions and 333 genes.
The model file names no subsystems; reactions are grouped by the subsystem or pathway that their identifiers have in BiGG, VMH, KEGG or MetaCyc, so a group may be only a fragment of its pathway.

reaction | equation | compartment | EC | gene rule | PMID
D-glucarate transport via proton symport, reversible (periplasm) | D-Glucarate [periplasm] + H+ [periplasm] -> D-Glucarate [cytosol] + H+ [cytosol] | several | - | k141_136_85 or k141_19_5 or k141_41_65 or k141_85_29 | -
D-glucuronate transport via proton symport, reversible (periplasm) | D-Glucuronate [periplasm] + H+ [periplasm] -> D-Glucuronate [cytosol] + H+ [cytosol] | several | - | k141_136_50 or k141_43_61 or (k141_149_13 and k141_149_15) | -
D-glucose transport via ABC system (periplasm) | ATP [cytosol] + D-Glucose [periplasm] + H2O [cytosol] -> ADP [cytosol] + D-Glucose [cytosol] + H+ [cytosol] + Phosphate [cytosol] | several | 3.6.3.17 | (k141_140_138 and k141_140_139) or (k141_102_100 and k141_102_101 and k141_102_99) | -
D-glucose transport in via proton symport (periplasm) | D-Glucose [periplasm] + H+ [periplasm] -> D-Glucose [cytosol] + H+ [cytosol] | several | - | k141_116_107 or k141_149_28 | -
L-glutamine transport via ABC system (periplasm) | ATP [cytosol] + L-Glutamine [periplasm] + H2O [cytosol] -> ADP [cytosol] + L-Glutamine [cytosol] + H+ [cytosol] + Phosphate [cytosol] | several | 3.6.3.21 | (k141_136_217 and k141_39_15) or (k141_77_169 and k141_77_170 and k141_77_171) | -
L-glutamate transport via ABC system (periplasm) | ATP [cytosol] + L-Glutamate [periplasm] + H2O [cytosol] -> ADP [cytosol] + L-Glutamate [cytosol] + H+ [cytosol] + Phosphate [cytosol] | several | 3.6.3.21 | (k141_136_214 and k141_136_215 and k141_136_216 and k141_136_217) or (k141_157_88 and k141_157_89 and k141_157_90 and k141_157_91) | -
4-aminobutyrate/glutamate antiport (periplasm) | 4-Aminobutanoate [cytosol] + L-Glutamate [periplasm] <-> 4-Aminobutanoate [periplasm] + L-Glutamate [cytosol] | several | - | k141_45_2 | -
4-aminobutyrate transport in via proton symport (periplasm) | 4-Aminobutanoate [periplasm] + H+ [periplasm] -> 4-Aminobutanoate [cytosol] + H+ [cytosol] | several | - | k141_41_187 | -
L-glutamate transport via proton symport, reversible (periplasm) | L-Glutamate [periplasm] + H+ [periplasm] -> L-Glutamate [cytosol] + H+ [cytosol] | several | - | k141_116_61 or k141_149_13 | -
Na+/glutamate symport (periplasm) | L-Glutamate [periplasm] + Sodium [periplasm] -> L-Glutamate [cytosol] + Sodium [cytosol] | several | - | k141_149_13 or k141_62_58 | -
Glyceraldehyde facilitated diffusion (periplasm) | D-Glyceraldehyde [periplasm] <-> D-Glyceraldehyde [cytosol] | several | - | k141_43_79 | -
Sn-Glycerol 2-phosphate transport via ABC system (periplasm) | ATP [cytosol] + Glycerol 2-phosphate [periplasm] + H2O [cytosol] -> ADP [cytosol] + Glycerol 2-phosphate [cytosol] + H+ [cytosol] + Phosphate [cytosol] | several | - | k141_140_138 and k141_140_139 and k141_140_140 and k141_140_141 | -
Sn-Glycerol 3-phosphate transport via ABC system (periplasm) | ATP [cytosol] + Glycerol 3-phosphate [periplasm] + H2O [cytosol] -> ADP [cytosol] + Glycerol 3-phosphate [cytosol] + H+ [cytosol] + Phosphate [cytosol] | several | 3.6.3.20 | k141_140_138 and k141_140_139 and k141_140_140 and k141_140_141 | -
Glycerol-3-phosphate : phosphate antiporter (periplasm) | Glycerol 3-phosphate [periplasm] + Phosphate [cytosol] -> Glycerol 3-phosphate [cytosol] + Phosphate [periplasm] | several | - | k141_19_12 | -
D-glycerate transport via proton symport, reversible (periplasm) | (R)-Glycerate [periplasm] + H+ [periplasm] -> (R)-Glycerate [cytosol] + H+ [cytosol] | several | - | k141_136_85 or k141_41_65 | -
Glycolate transport via proton symport, reversible (periplasm) | Glycolate [periplasm] + H+ [periplasm] -> Glycolate [cytosol] + H+ [cytosol] | several | - | k141_133_73 or k141_62_10 | -
Glycolate transport via sodium symport (periplasm) | Glycolate [periplasm] + Sodium [periplasm] -> Glycolate [cytosol] + Sodium [cytosol] | several | - | k141_116_71 | -
Glycerol transport via channel (periplasm) | Glycerol [cytosol] <-> Glycerol [periplasm] | several | - | k141_43_79 (can also be spontaneous) | -
Guanine transport in via proton symport (periplasm) | Guanine [periplasm] + H+ [periplasm] -> Guanine [cytosol] + H+ [cytosol] | several | - | k141_46_51 or k141_62_59 or k141_85_52 | -
Guanine transport via diffusion (periplasm) | Guanine [periplasm] <-> Guanine [cytosol] | several | - | k141_116_74 or k141_46_48 or k141_62_59 | -
H2O transport via diffusion (periplasm) | H2O [periplasm] <-> H2O [cytosol] | several | - | k141_77_56 (can also be spontaneous) | -
Hydrogen transport diffusion (periplasm) | Hydrogen [periplasm] <-> Hydrogen [cytosol] | several | - | (k141_20_11 and k141_59_7) (can also be spontaneous) | -
S 3 Hydroxyacetylthio acid transport diffusion C40   periplasm | 3 Hydroxy 4 acetylthiobutanoic acid [periplasm] <-> 3 Hydroxy 4 acetylthiobutanoic acid [cytosol] | several | - | - | -
3-hydroxycinnamic acid transport via proton symport, reversible (periplasm) | 3-hydroxycinnamic acid [periplasm] + H+ [periplasm] -> 3-hydroxycinnamic acid [cytosol] + H+ [cytosol] | several | - | k141_82_103 | -
Hexanoate transport via proton symport, reversible (periplasm) | H+ [periplasm] + Hexanoate (n-C6:0) [periplasm] -> H+ [cytosol] + Hexanoate (n-C6:0) [cytosol] | several | - | k141_102_173 | -
Mercury  Hg2  transport via diffusion  periplasm to cytoplasm | Mercury charged 2 [periplasm] -> Mercury charged 2 [cytosol] | several | - | - | -
L-histidine transport via ABC system (periplasm) | ATP [cytosol] + H2O [cytosol] + L-Histidine [periplasm] -> ADP [cytosol] + H+ [cytosol] + L-Histidine [cytosol] + Phosphate [cytosol] | several | 3.6.3.21 | (k141_136_214 and k141_136_215 and k141_136_216 and k141_136_217) or (k141_140_143 and k141_140_144 and k141_140_145 and k141_82_75) or (k141_59_30 and k141_59_31 and k141_59_32 and k141_59_33) | -
L-histidine reversible transport via proton symport (periplasm) | H+ [periplasm] + L-Histidine [periplasm] -> H+ [cytosol] + L-Histidine [cytosol] | several | - | k141_47_29 or k141_95_10 | -
L-homoserineserine efflux via proton symport | H+ [periplasm] + L-Homoserine [cytosol] -> H+ [cytosol] + L-Homoserine [periplasm] | several | - | k141_77_167 or k141_86_57 | -
3-(3-hydroxyphenyl)propionate transport via proton symport, reversible (periplasm) | 3-(3-hydroxy-phenyl)propionate [periplasm] + H+ [periplasm] -> 3-(3-hydroxy-phenyl)propionate [cytosol] + H+ [cytosol] | several | - | k141_82_103 | -
Hypoxanthine transport in via proton symport (periplasm) | H+ [periplasm] + Hypoxanthine [periplasm] -> H+ [cytosol] + Hypoxanthine [cytosol] | several | - | k141_85_52 | -
Hypoxanthine transport (periplasm) | Hypoxanthine [periplasm] <-> Hypoxanthine [cytosol] | several | - | k141_116_74 or k141_46_48 | -
Isocitrate transport in via proton symport | H+ [periplasm] + Isocitrate [periplasm] -> H+ [cytosol] + Isocitrate [cytosol] | several | - | k141_39_69 | -
L-idonate transport via proton symport, reversible (periplasm) | H+ [periplasm] + L-Idonate [periplasm] -> H+ [cytosol] + L-Idonate [cytosol] | several | 3.6.3 | k141_140_99 | -
Indole transport via proton symport, irreversible (periplasm) | H+ [periplasm] + Indole [periplasm] -> H+ [cytosol] + Indole [cytosol] | several | - | k141_29_37 or (k141_133_5 and k141_136_211) or (k141_136_211 and k141_136_212) or (k141_29_37 and k141_44_5) or (k141_133_5 and k141_136_211 and k141_136_212) | -
Indole transport via proton symport, reversible (periplasm) | H+ [periplasm] + Indole [periplasm] -> H+ [cytosol] + Indole [cytosol] | several | - | k141_136_117 | -
Na+/myo-inositol symporter (periplasm) | Myo-Inositol [periplasm] + Sodium [periplasm] -> Myo-Inositol [cytosol] + Sodium [cytosol] | several | - | k141_85_18 | -
Isethionate transport via ABC system (periplasm) | ATP [cytosol] + H2O [cytosol] + Isethionic acid [periplasm] -> ADP [cytosol] + H+ [cytosol] + Isethionic acid [cytosol] + Phosphate [cytosol] | several | - | k141_153_5 or k141_82_112 or (k141_153_2 and k141_153_5) or (k141_153_3 and k141_82_112) or (k141_153_2 and k141_153_3 and k141_153_5) or (k141_82_111 and k141_82_112 and k141_82_113) | -
L-alanyl-D-glutamate transport in via proton symport (periplasm) | L-alanine-D-glutamate [periplasm] + H+ [periplasm] -> L-alanine-D-glutamate [cytosol] + H+ [cytosol] | several | - | k141_104_4 or k141_116_10 or k141_44_34 or k141_94_122 | -
L-alanyl-L-glutamate transport in via proton symport (periplasm) | L-alanine-L-glutamate [periplasm] + H+ [periplasm] -> L-alanine-L-glutamate [cytosol] + H+ [cytosol] | several | - | k141_104_4 or k141_116_10 or k141_44_34 or k141_94_122 | -
Lipoate transport via proton symport (periplasm) | H+ [periplasm] + Lipoate [periplasm] -> H+ [cytosol] + Lipoate [cytosol] | several | - | - | -
L-Lyxose transport via proton symport (periplasm) | H+ [periplasm] + L-Lyxose [periplasm] -> H+ [cytosol] + L-Lyxose [cytosol] | several | - | k141_43_59 | -
L-lactate reversible transport via proton symport (periplasm) | H+ [periplasm] + L-Lactate [periplasm] -> H+ [cytosol] + L-Lactate [cytosol] | several | - | k141_133_73 or k141_62_10 | -
D-Malate transport via proton symport (2 H) (periplasm) | 2 H+ [periplasm] + D-Malate [periplasm] -> 2 H+ [cytosol] + D-Malate [cytosol] | several | - | k141_14_12 | -
Maltohexaose transport via ABC system (periplasm) | ATP [cytosol] + H2O [cytosol] + Maltohexaose [periplasm] -> ADP [cytosol] + H+ [cytosol] + Maltohexaose [cytosol] + Phosphate [cytosol] | several | - | k141_116_103 and k141_116_104 and k141_116_105 and k141_116_106 | -
Maltopentaose transport via ABC system (periplasm) | ATP [cytosol] + H2O [cytosol] + Maltopentaose [periplasm] -> ADP [cytosol] + H+ [cytosol] + Maltopentaose [cytosol] + Phosphate [cytosol] | several | - | k141_116_103 and k141_116_104 and k141_116_105 and k141_116_106 | -
Maltotriose transport via ABC system (periplasm) | ATP [cytosol] + H2O [cytosol] + Maltotriose [periplasm] -> ADP [cytosol] + H+ [cytosol] + Maltotriose [cytosol] + Phosphate [cytosol] | several | 3.6.3 | k141_116_103 and k141_116_104 and k141_116_105 and k141_116_106 | -
Maltotetraose transport via ABC system (periplasm) | ATP [cytosol] + H2O [cytosol] + Maltotetraose [periplasm] -> ADP [cytosol] + H+ [cytosol] + Maltotetraose [cytosol] + Phosphate [cytosol] | several | 3.6.3 | k141_116_103 and k141_116_104 and k141_116_105 and k141_116_106 | -
Maltose transport via ABC system (periplasm) | ATP [cytosol] + H2O [cytosol] + Maltose [periplasm] -> ADP [cytosol] + H+ [cytosol] + Maltose [cytosol] + Phosphate [cytosol] | several | 3.6.3.19 | k141_116_103 and k141_116_104 and k141_116_105 and k141_116_106 | -
Malate transport via proton symport (2 H) (periplasm) | 2 H+ [periplasm] + L-Malate [periplasm] -> 2 H+ [cytosol] + L-Malate [cytosol] | several | - | k141_14_12 | -
Malate transport via proton symport (3 H) (periplasm) | 3 H+ [periplasm] + L-Malate [periplasm] -> 3 H+ [cytosol] + L-Malate [cytosol] | several | - | k141_116_18 or k141_76_5 | -
Mannose-6-phosphate transport via phosphate antiport (periplasm) | D-Mannose 6-phosphate [periplasm] + 2 Phosphate [cytosol] -> D-Mannose 6-phosphate [cytosol] + 2 Phosphate [periplasm] | several | - | k141_85_3 | -
Methanol reversible transport via diffusion (periplasm) | Methanol [periplasm] <-> Methanol [cytosol] | several | - | none (spontaneous) | -
D-methionine transport via ABC system (periplasm) | ATP [cytosol] + H2O [cytosol] + D-Methionine [periplasm] -> ADP [cytosol] + H+ [cytosol] + D-Methionine [cytosol] + Phosphate [cytosol] | several | - | (k141_83_59 and k141_83_60) or (k141_83_58 and k141_83_59 and k141_83_60) | -
1-O-methyl-Beta-D-glucuronate transport via proton symport (periplasm) | H+ [periplasm] + 1-O-methyl-Beta-D-glucuronate [periplasm] -> H+ [cytosol] + 1-O-methyl-Beta-D-glucuronate [cytosol] | several | - | k141_94_103 | -
L-methionine S-oxide transport via ABC system (periplasm) | ATP [cytosol] + H2O [cytosol] + L-Methionine Sulfoxide [periplasm] -> ADP [cytosol] + H+ [cytosol] + L-Methionine Sulfoxide [cytosol] + Phosphate [cytosol] | several | - | - | -
L-methionine R-oxide transport via ABC system (periplasm) | ATP [cytosol] + H2O [cytosol] + L-methionine-R-sulfoxide [periplasm] -> ADP [cytosol] + H+ [cytosol] + L-methionine-R-sulfoxide [cytosol] + Phosphate [cytosol] | several | - | - | -
Magnesium transport in via proton symport (periplasm) | H+ [periplasm] + Magnesium [periplasm] -> H+ [cytosol] + Magnesium [cytosol] | several | - | k141_86_47 | -
S-methylmethionine permease (periplasm) | H+ [periplasm] + S-Methyl-L-methionine [periplasm] -> H+ [cytosol] + S-Methyl-L-methionine [cytosol] | several | - | k141_102_107 | -
Methanesulfonate transport via ABC system (periplasm) | ATP [cytosol] + H2O [cytosol] + Methanesulfonate [periplasm] -> ADP [cytosol] + H+ [cytosol] + Methanesulfonate [cytosol] + Phosphate [cytosol] | several | - | k141_153_5 or k141_82_112 or (k141_153_2 and k141_153_5) or (k141_153_3 and k141_82_112) or (k141_153_2 and k141_153_3 and k141_153_5) or (k141_82_111 and k141_82_112 and k141_82_113) | -
Passive diffusion | M-Xylene [periplasm] <-> M-Xylene [cytosol] | several | - | - | -
Nicotinic acid transport via proton symport  periplasm | H+ [periplasm] + Nicotinate [periplasm] -> H+ [cytosol] + Nicotinate [cytosol] | several | - | k141_76_178 | -
Ammonia transport out via proton antiport | H+ [periplasm] + Ammonium [cytosol] -> H+ [cytosol] + Ammonium [periplasm] | several | - | k141_117_87 | -
NMN permease (periplasm) | NMN [periplasm] -> NMN [cytosol] | several | - | k141_22_4 | -
Nitrate transport via ABC system (periplasm) | ATP [cytosol] + H2O [cytosol] + Nitrate [periplasm] -> ADP [cytosol] + H+ [cytosol] + Nitrate [cytosol] + Phosphate [cytosol] | several | 3.6.3.26 | k141_153_2 or (k141_153_3 and k141_82_112) or (k141_82_112 and k141_82_113) | -
Nitrate transport in via proton symport (periplasm) | H+ [periplasm] + Nitrate [periplasm] -> H+ [cytosol] + Nitrate [cytosol] | several | - | k141_10_14 | -
Oxaloacetate transport via proton symport 2 H  periplasm | 2 H+ [periplasm] + Oxaloacetate [periplasm] -> 2 H+ [cytosol] + Oxaloacetate [cytosol] | several | - | k141_14_12 | -
Orotate transport via proton symport (2 H) (periplasm) | 2 H+ [periplasm] + Orotate [periplasm] -> 2 H+ [cytosol] + Orotate [cytosol] | several | - | k141_14_12 | -
Phosphatidate transport via ABC system (n-C12:0, periplasm) | ATP [cytosol] + H2O [cytosol] + 1,2-didodecanoyl-sn-glycerol 3-phosphate [cytosol] -> ADP [cytosol] + H+ [cytosol] + 1,2-didodecanoyl-sn-glycerol 3-phosphate [periplasm] + Phosphate [cytosol] | several | - | k141_77_20 | -
Phosphatidate transport via ABC system (n-C14:0, periplasm) | ATP [cytosol] + H2O [cytosol] + 1,2-ditetradecanoyl-sn-glycerol 3-phosphate [cytosol] -> ADP [cytosol] + H+ [cytosol] + 1,2-ditetradecanoyl-sn-glycerol 3-phosphate [periplasm] + Phosphate [cytosol] | several | - | k141_77_20 | -
Phosphatidate transport via ABC system (n-C14:1, periplasm) | ATP [cytosol] + H2O [cytosol] + 1,2-ditetradec-7-enoyl-sn-glycerol 3-phosphate [cytosol] -> ADP [cytosol] + H+ [cytosol] + 1,2-ditetradec-7-enoyl-sn-glycerol 3-phosphate [periplasm] + Phosphate [cytosol] | several | - | k141_77_20 | -
Phosphatidate transport via ABC system (n-C16:0, periplasm) | ATP [cytosol] + H2O [cytosol] + 1,2-dihexadecanoyl-sn-glycerol 3-phosphate [cytosol] -> ADP [cytosol] + H+ [cytosol] + 1,2-dihexadecanoyl-sn-glycerol 3-phosphate [periplasm] + Phosphate [cytosol] | several | - | k141_77_20 | -
Phosphatidate transport via ABC system (n-C16:1, periplasm) | ATP [cytosol] + H2O [cytosol] + 1,2-dihexadec-9-enoyl-sn-glycerol 3-phosphate [cytosol] -> ADP [cytosol] + H+ [cytosol] + 1,2-dihexadec-9-enoyl-sn-glycerol 3-phosphate [periplasm] + Phosphate [cytosol] | several | - | k141_77_20 | -
Phosphatidate transport via ABC system (n-C18:0, periplasm) | ATP [cytosol] + H2O [cytosol] + 1,2-dioctadecanoyl-sn-glycerol 3-phosphate [cytosol] -> ADP [cytosol] + H+ [cytosol] + 1,2-dioctadecanoyl-sn-glycerol 3-phosphate [periplasm] + Phosphate [cytosol] | several | - | k141_77_20 | -
Phosphatidate transport via ABC system (n-C18:1, periplasm) | ATP [cytosol] + H2O [cytosol] + 1,2-dioctadec-11-enoyl-sn-glycerol 3-phosphate [cytosol] -> ADP [cytosol] + H+ [cytosol] + 1,2-dioctadec-11-enoyl-sn-glycerol 3-phosphate [periplasm] + Phosphate [cytosol] | several | - | k141_77_20 | -
Phenylacetic acid transport via sodium symport MSF | Sodium [periplasm] + Phenylacetic acid [periplasm] <-> Sodium [cytosol] + Phenylacetic acid [cytosol] | several | - | k141_116_71 | -
Phosphatidylethanolamine transport via ABC system (n-C12:0, periplasm) | ATP [cytosol] + H2O [cytosol] + Phosphatidylethanolamine (didodecanoyl, n-C12:0) [cytosol] -> ADP [cytosol] + H+ [cytosol] + Phosphatidylethanolamine (didodecanoyl, n-C12:0) [periplasm] + Phosphate [cytosol] | several | - | k141_77_20 | -
Phosphatidylethanolamine transport via ABC system (n-C14:0, periplasm) | ATP [cytosol] + H2O [cytosol] + Phosphatidylethanolamine (ditetradecanoyl, n-C14:0) [cytosol] -> ADP [cytosol] + H+ [cytosol] + Phosphatidylethanolamine (ditetradecanoyl, n-C14:0) [periplasm] + Phosphate [cytosol] | several | - | k141_77_20 | -
Phosphatidylethanolamine transport via ABC system (n-C14:1, periplasm) | ATP [cytosol] + H2O [cytosol] + Phosphatidylethanolamine (ditetradec-7-enoyl, n-C14:1) [cytosol] -> ADP [cytosol] + H+ [cytosol] + Phosphatidylethanolamine (ditetradec-7-enoyl, n-C14:1) [periplasm] + Phosphate [cytosol] | several | - | k141_77_20 | -
Phosphatidylethanolamine transport via ABC system (n-C16:0, periplasm) | ATP [cytosol] + H2O [cytosol] + Phosphatidylethanolamine (dihexadecanoyl, n-C16:0) [cytosol] -> ADP [cytosol] + H+ [cytosol] + Phosphatidylethanolamine (dihexadecanoyl, n-C16:0) [periplasm] + Phosphate [cytosol] | several | - | k141_77_20 | -
Phosphatidylethanolamine transport via ABC system (n-C16:1, periplasm) | ATP [cytosol] + H2O [cytosol] + Phosphatidylethanolamine (dihexadec-9enoyl, n-C16:1) [cytosol] -> ADP [cytosol] + H+ [cytosol] + Phosphatidylethanolamine (dihexadec-9enoyl, n-C16:1) [periplasm] + Phosphate [cytosol] | several | - | k141_77_20 | -
Phosphatidylethanolamine transport via ABC system (n-C18:0, periplasm) | ATP [cytosol] + H2O [cytosol] + Phosphatidylethanolamine (dioctadecanoyl, n-C18:0) [cytosol] -> ADP [cytosol] + H+ [cytosol] + Phosphatidylethanolamine (dioctadecanoyl, n-C18:0) [periplasm] + Phosphate [cytosol] | several | - | k141_77_20 | -
Phosphatidylethanolamine transport via ABC system (n-C18:1, periplasm) | ATP [cytosol] + H2O [cytosol] + Phosphatidylethanolamine (dioctadec-11-enoyl, n-C18:1) [cytosol] -> ADP [cytosol] + H+ [cytosol] + Phosphatidylethanolamine (dioctadec-11-enoyl, n-C18:1) [periplasm] + Phosphate [cytosol] | several | - | k141_77_20 | -
Phosphoenolpyruvate phosphate antiporter periplasm | Phosphoenolpyruvate [periplasm] + Phosphate [cytosol] -> Phosphoenolpyruvate [cytosol] + Phosphate [periplasm] | several | - | k141_19_12 | -
N-Acetyl-D-glucosamine transport via PEP:Pyr PTS  (periplasm) | N-Acetyl-D-glucosamine [periplasm] + Phosphoenolpyruvate [cytosol] -> N-Acetyl-D-glucosamine 6-phosphate [cytosol] + Pyruvate [cytosol] | several | - | (k141_104_60 and k141_157_103) or (k141_104_60 and k141_104_61 and k141_157_103) or (k141_104_60 and k141_104_62 and k141_135_51) or (k141_104_60 and k141_104_61 and k141_104_62 and k141_135_51) | -
N-acetyl-D-mannosamine transport via PTS  (periplasm) | N-Acetyl-D-mannosamine [periplasm] + Phosphoenolpyruvate [cytosol] -> N-Acetyl-D-mannosamine 6-phosphate [cytosol] + Pyruvate [cytosol] | several | - | (k141_104_60 and k141_158_81 and k141_158_82 and k141_158_83) or (k141_104_60 and k141_104_61 and k141_158_81 and k141_158_82 and k141_158_83) | -
N-acetylmuramate transport via PEP:Pyr PTS (periplasm) | N-Acetylmuramate [periplasm] + Phosphoenolpyruvate [cytosol] -> N-acetylmuramate 6-phosphate [cytosol] + Pyruvate [cytosol] | several | - | (k141_104_60 and k141_104_61 and k141_104_62) or (k141_104_60 and k141_104_61 and k141_104_62 and k141_104_73) | -
Arbutin transport via PEP:Pyr PTS (periplasm) | Arbutin [periplasm] + Phosphoenolpyruvate [cytosol] -> Arbutin 6-phosphate [cytosol] + Pyruvate [cytosol] | several | - | (k141_104_60 and k141_104_61 and k141_41_139) or (k141_104_60 and k141_104_61 and k141_41_140) | -
L-ascorbate transport via PEP:Pyr PTS (periplasm) | L-Ascorbate [periplasm] + Phosphoenolpyruvate [cytosol] -> L-ascorbate-6-phosphate [cytosol] + Pyruvate [cytosol] | several | - | (k141_104_60 and k141_104_61 and k141_76_58 and k141_76_59) or (k141_104_60 and k141_104_61 and k141_76_57 and k141_76_58 and k141_76_59) | -
Cellobiose transport via PEPPyr PTS | Cellobiose [extracellular space] + Phosphoenolpyruvate [cytosol] -> 6-Phospho-beta-D-glucosyl-(1,4)-D-glucose [cytosol] + Pyruvate [cytosol] | several | - | k141_104_61 or (k141_104_61 and k141_158_162) or (k141_104_60 and k141_104_61 and k141_41_140) or (k141_104_61 and k141_158_161 and k141_158_163) or (k141_104_61 and k141_158_161 and k141_158_162 and k141_158_163) or (k141_104_61 and k141_158_161 and k141_158_162 and k141_94_52) or (k141_104_61 and k141_158_162 and k141_158_163 and k141_94_54) or (k141_104_60 and k141_104_61 and k141_158_161 and k141_158_162 and k141_158_163) | -
Chitobiose transport via PEP:Pyr PTS (periplasm) | N,N'-diacetylchitobiose [periplasm] + Phosphoenolpyruvate [cytosol] -> Diacetylchitobiose-6-phosphate [cytosol] + Pyruvate [cytosol] | several | - | k141_104_61 or (k141_104_60 and k141_104_61 and k141_158_161 and k141_158_162 and k141_158_163) | -
Fructose transport via PEP:Pyr PTS (f6p generating) (periplasm) | D-Fructose [periplasm] + Phosphoenolpyruvate [cytosol] -> D-Fructose 6-phosphate [cytosol] + Pyruvate [cytosol] | several | - | (k141_104_60 and k141_158_81 and k141_158_82 and k141_158_83) or (k141_104_60 and k141_104_61 and k141_158_81 and k141_158_82 and k141_158_83) | -
D-fructose transport via PEP:Pyr PTS (periplasm) | D-Fructose [periplasm] + Phosphoenolpyruvate [cytosol] -> D-Fructose 1-phosphate [cytosol] + Pyruvate [cytosol] | several | - | (k141_102_118 and k141_104_61) or (k141_102_118 and k141_102_120 and k141_104_60) or (k141_102_118 and k141_102_120 and k141_104_60 and k141_104_61) | -
Galactitol transport via PEP:Pyr PTS (periplasm) | Galactitol [periplasm] + Phosphoenolpyruvate [cytosol] -> Galactitol 1-phosphate [cytosol] + Pyruvate [cytosol] | several | - | (k141_102_28 and k141_102_29 and k141_104_60 and k141_104_61) or (k141_102_27 and k141_102_28 and k141_102_29 and k141_104_60 and k141_104_61) | -
D-glucosamine transport via PEP:Pyr PTS (periplasm) | D-Glucosamine [periplasm] + Phosphoenolpyruvate [cytosol] -> D-Glucosamine 6-phosphate [cytosol] + Pyruvate [cytosol] | several | - | (k141_104_60 and k141_158_81 and k141_158_82 and k141_158_83) or (k141_104_60 and k141_104_61 and k141_158_81 and k141_158_82 and k141_158_83) | -
D-glucose transport via PEP:Pyr PTS (periplasm) | D-Glucose [periplasm] + Phosphoenolpyruvate [cytosol] -> D-Glucose 6-phosphate [cytosol] + Pyruvate [cytosol] | several | - | (k141_104_60 and k141_104_62) or (k141_104_60 and k141_104_61 and k141_104_62) or (k141_104_60 and k141_104_62 and k141_135_51) or (k141_104_60 and k141_104_61 and k141_104_62 and k141_135_51) or (k141_104_60 and k141_104_61 and k141_104_62 and k141_94_108) or (k141_104_60 and k141_158_81 and k141_158_82 and k141_158_83) or (k141_104_60 and k141_104_61 and k141_158_81 and k141_158_82 and k141_158_83) | -
Maltose transport via PEP:Pyr PTS (periplasm) | Maltose [periplasm] + Phosphoenolpyruvate [cytosol] -> Maltose 6'-phosphate [cytosol] + Pyruvate [cytosol] | several | - | (k141_104_60 and k141_104_62) or (k141_104_60 and k141_104_61 and k141_104_62) or (k141_104_60 and k141_104_61 and k141_104_62 and k141_94_108) | -
2-O-alpha-mannosyl-D-glycerate transport via PEP:Pyr PTS (periplasm) | 2(alpha-D-Mannosyl)-D-glycerate [periplasm] + Phosphoenolpyruvate [cytosol] -> 2(alpha-D-Mannosyl-6-phosphate)-D-glycerate [cytosol] + Pyruvate [cytosol] | several | - | k141_102_118 and k141_104_60 and k141_104_61 | -
D-mannose transport via PEP:Pyr PTS (periplasm) | D-Mannose [periplasm] + Phosphoenolpyruvate [cytosol] -> D-Mannose 6-phosphate [cytosol] + Pyruvate [cytosol] | several | - | (k141_104_60 and k141_158_81 and k141_158_82 and k141_158_83) or (k141_104_60 and k141_104_61 and k141_158_81 and k141_158_82 and k141_158_83) | -
Mannitol transport via PEP:Pyr PTS (periplasm) | D-Mannitol [periplasm] + Phosphoenolpyruvate [cytosol] -> D-Mannitol 1-phosphate [cytosol] + Pyruvate [cytosol] | several | - | (k141_104_60 and k141_62_3) or (k141_104_60 and k141_104_61 and k141_62_3) or (k141_104_60 and k141_104_61 and k141_46_93 and k141_46_94) or (k141_104_60 and k141_104_61 and k141_41_151 and k141_41_152 and k141_41_153) | -
D-sorbitol transport via PEP:Pyr PTS (periplasm) | Phosphoenolpyruvate [cytosol] + D-Sorbitol [periplasm] -> Pyruvate [cytosol] + D-Sorbitol 6-phosphate [cytosol] | several | - | k141_104_60 and k141_104_61 and k141_41_151 and k141_41_152 and k141_41_153 | -
Sucrose transport via PEP:Pyr  (periplasm) | Phosphoenolpyruvate [cytosol] + Sucrose [periplasm] -> Pyruvate [cytosol] + Sucrose 6-phosphate [cytosol] | several | - | k141_76_104 or (k141_104_60 and k141_104_61 and k141_104_62) or (k141_104_60 and k141_104_61 and k141_104_62 and k141_104_73) | -
D Tagatose transport via PEPPyr PTS periplasm | Phosphoenolpyruvate [cytosol] + D-Tagatose [periplasm] -> Pyruvate [cytosol] + D-Tagatose-1-phosphate [cytosol] | several | - | k141_102_118 and k141_102_120 and k141_104_61 | -
Trehalose transport via PEP:Pyr PTS (periplasm) | Phosphoenolpyruvate [cytosol] + Trehalose [periplasm] -> Pyruvate [cytosol] + Alpha,alpha'-Trehalose 6-phosphate [cytosol] | several | 2.7.1.69 | k141_85_21 or (k141_104_60 and k141_104_61 and k141_104_62) or (k141_104_60 and k141_104_62 and k141_76_104) or (k141_104_60 and k141_104_61 and k141_104_62 and k141_76_104) | -
Phosphatidylglycerol transport via ABC system (n-C12:0, periplasm) | ATP [cytosol] + H2O [cytosol] + Phosphatidylglycerol (didodecanoyl, n-C12:0) [cytosol] -> ADP [cytosol] + H+ [cytosol] + Phosphatidylglycerol (didodecanoyl, n-C12:0) [periplasm] + Phosphate [cytosol] | several | - | k141_77_20 | -
Phosphatidylglycerol transport via ABC system (n-C14:0, periplasm) | ATP [cytosol] + H2O [cytosol] + Phosphatidylglycerol (ditetradecanoyl, n-C14:0) [cytosol] -> ADP [cytosol] + H+ [cytosol] + Phosphatidylglycerol (ditetradecanoyl, n-C14:0) [periplasm] + Phosphate [cytosol] | several | - | k141_77_20 | -
Phosphatidylglycerol transport via ABC system (n-C14:1, periplasm) | ATP [cytosol] + H2O [cytosol] + Phosphatidylglycerol (ditetradec-7-enoyl, n-C14:1) [cytosol] -> ADP [cytosol] + H+ [cytosol] + Phosphatidylglycerol (ditetradec-7-enoyl, n-C14:1) [periplasm] + Phosphate [cytosol] | several | - | k141_77_20 | -
Phosphatidylglycerol transport via ABC system (n-C16:0, periplasm) | ATP [cytosol] + H2O [cytosol] + Phosphatidylglycerol (dihexadecanoyl, n-C16:0) [cytosol] -> ADP [cytosol] + H+ [cytosol] + Phosphatidylglycerol (dihexadecanoyl, n-C16:0) [periplasm] + Phosphate [cytosol] | several | - | k141_77_20 | -
Phosphatidylglycerol transport via ABC system (n-C16:1, periplasm) | ATP [cytosol] + H2O [cytosol] + Phosphatidylglycerol (dihexadec-9-enoyl, n-C16:1) [cytosol] -> ADP [cytosol] + H+ [cytosol] + Phosphatidylglycerol (dihexadec-9-enoyl, n-C16:1) [periplasm] + Phosphate [cytosol] | several | - | k141_77_20 | -
Phosphatidylglycerol transport via ABC system (n-C18:0, periplasm) | ATP [cytosol] + H2O [cytosol] + Phosphatidylglycerol (dioctadecanoyl, n-C18:0) [cytosol] -> ADP [cytosol] + H+ [cytosol] + Phosphatidylglycerol (dioctadecanoyl, n-C18:0) [periplasm] + Phosphate [cytosol] | several | - | k141_77_20 | -
Phosphatidylglycerol transport via ABC system (n-C18:1, periplasm) | ATP [cytosol] + H2O [cytosol] + Phosphatidylglycerol (dioctadec-11-enoyl, n-C18:1) [cytosol] -> ADP [cytosol] + H+ [cytosol] + Phosphatidylglycerol (dioctadec-11-enoyl, n-C18:1) [periplasm] + Phosphate [cytosol] | several | - | k141_77_20 | -
Phosphatidylglycerophosphate transport via ABC system (n-C12:0, periplasm) | ATP [cytosol] + H2O [cytosol] + Phosphatidylglycerophosphate (didodecanoyl, n-C12:0) [cytosol] -> ADP [cytosol] + H+ [cytosol] + Phosphatidylglycerophosphate (didodecanoyl, n-C12:0) [periplasm] + Phosphate [cytosol] | several | - | k141_77_20 | -
Phosphatidylglycerophosphate transport via ABC system (n-C14:0, periplasm) | ATP [cytosol] + H2O [cytosol] + Phosphatidylglycerophosphate (ditetradecanoyl, n-C14:0) [cytosol] -> ADP [cytosol] + H+ [cytosol] + Phosphatidylglycerophosphate (ditetradecanoyl, n-C14:0) [periplasm] + Phosphate [cytosol] | several | - | k141_77_20 | -
Phosphatidylglycerophosphate transport via ABC system (n-C14:1, periplasm) | ATP [cytosol] + H2O [cytosol] + Phosphatidylglycerophosphate (ditetradec-7-enoyl, n-C14:1) [cytosol] -> ADP [cytosol] + H+ [cytosol] + Phosphatidylglycerophosphate (ditetradec-7-enoyl, n-C14:1) [periplasm] + Phosphate [cytosol] | several | - | k141_77_20 | -
Phosphatidylglycerophosphate transport via ABC system (n-C16:0, periplasm) | ATP [cytosol] + H2O [cytosol] + Phosphatidylglycerophosphate (dihexadecanoyl, n-C16:0) [cytosol] -> ADP [cytosol] + H+ [cytosol] + Phosphatidylglycerophosphate (dihexadecanoyl, n-C16:0) [periplasm] + Phosphate [cytosol] | several | - | k141_77_20 | -
Phosphatidylglycerophosphate transport via ABC system (n-C16:1, periplasm) | ATP [cytosol] + H2O [cytosol] + Phosphatidylglycerophosphate (dihexadec-9-enoyl, n-C16:1) [cytosol] -> ADP [cytosol] + H+ [cytosol] + Phosphatidylglycerophosphate (dihexadec-9-enoyl, n-C16:1) [periplasm] + Phosphate [cytosol] | several | - | k141_77_20 | -
Phosphatidylglycerophosphate transport via ABC system (n-C18:0, periplasm) | ATP [cytosol] + H2O [cytosol] + Phosphatidylglycerophosphate (dioctadecanoyl, n-C18:0) [cytosol] -> ADP [cytosol] + H+ [cytosol] + Phosphatidylglycerophosphate (dioctadecanoyl, n-C18:0) [periplasm] + Phosphate [cytosol] | several | - | k141_77_20 | -
Phosphatidylglycerophosphate transport via ABC system (n-C18:1, periplasm) | ATP [cytosol] + H2O [cytosol] + Phosphatidylglycerophosphate (dioctadec-11-enoyl, n-C18:1) [cytosol] -> ADP [cytosol] + H+ [cytosol] + Phosphatidylglycerophosphate (dioctadec-11-enoyl, n-C18:1) [periplasm] + Phosphate [cytosol] | several | - | k141_77_20 | -